2-carboxy-1,4-naphthoquinol biosynthesis in an organism or community that the file does not name
Subsystem of L_lactis_NZ9000 (DriesClose/Validation-PaRMMoSaHN), a genome-scale metabolic model of an organism or community that the file does not name. It holds 8 reactions and 6 genes.

1. Chorismate hydroxymutase, EC 5.4.4.2
   Chorismate ⇌ Isochorismate  (cytosol)
   Genes: KDHFCO_09455
   KEGG R01717; MetaNetX MNXR100784

2. 2-succinyl-5-enolpyruvyl-6-hydroxy-3-cyclohexene-1-carboxylate synthase, EC 2.2.1.9
   H+ + 2-Oxoglutarate + Isochorismate → CO2 + 2-Succinyl-5-enolpyruvyl-6-hydroxy-3-cyclohexene-1-carboxylate  (cytosol)
   Genes: KDHFCO_09460
   KEGG R08165; MetaNetX MNXR104329

3. 2-succinyl-6-hydroxy-2,4-cyclohexadiene-1-carboxylate synthase, EC 4.2.99.20
   2-Succinyl-5-enolpyruvyl-6-hydroxy-3-cyclohexene-1-carboxylate → Pyruvate + SHCHC  (cytosol)
   Genes: KDHFCO_09465
   KEGG R08166; MetaNetX MNXR111742

4. (1R,6R)-6-hydroxy-2-succinylcyclohexa-2,4-diene-1-carboxylate hydrolyase (2-succinylbenzoate-forming), EC 4.2.1.113
   SHCHC → H2O + Succinylbenzoate  (cytosol)
   Genes: KDHFCO_09480
   KEGG R04031; MetaNetX MNXR108605

5. O-Succinylbenzoate:CoA ligase (AMP-forming), EC 6.2.1.26
   ATP + CoA + Succinylbenzoate → PPi + H+ + AMP + Succinylbenzoyl-CoA  (cytosol)
   Genes: KDHFCO_09475
   KEGG R04030; MetaNetX MNXR104612

6. O-Succinylbenzoyl-CoA 1,4-dihydroxy-2-naphthoate-lyase, EC 4.1.3.36
   Succinylbenzoyl-CoA → CoA + 1-4-Dihydroxy-2-naphthoate  (cytosol)
   Genes: KDHFCO_09470
   KEGG R04150; MetaNetX MNXR102012

7. 4-(2-carboxyphenyl)-4-oxobutanoyl-CoA dehydratase (cyclizing), EC 4.1.3.36
   H+ + Succinylbenzoyl-CoA → H2O + 1,4-Dihydroxy-2-naphthoyl-CoA  (cytosol)
   Genes: KDHFCO_09470
   KEGG R07263; MetaNetX MNXR110946

8. 1,4-dihydroxy-2-naphthoyl-CoA hydrolase, EC 3.1.2.28
   H2O + 1,4-Dihydroxy-2-naphthoyl-CoA → H+ + CoA + 1-4-Dihydroxy-2-naphthoate  (cytosol)
   KEGG R07262; MetaNetX MNXR110945